Carbon metabolism - Acidithiobacillus ferrivorans
KEGG pathway afi01200
Organism: Acidithiobacillus ferrivorans (Prokaryotes > Bacteria > other Pseudomonadota > Acidithiobacillus)
Genes are placed on KEGG's reference pathway by orthology. The organism may not use every step.
Class: Pathway map

Glycolysis (Embden-Meyerhof pathway), glucose => pyruvate (module M00001, complete in this genome)
1. alpha-D-Glucose => alpha-D-Glucose 6-phosphate. ATP + alpha-D-Glucose <=> ADP + alpha-D-Glucose 6-phosphate (R01786, EC 2.7.1.2). Catalysed by glucokinase: Acife_0310.
2. alpha-D-Glucose 6-phosphate <=> D-Fructose 6-phosphate (R13199, EC 5.3.1.9). Catalysed by glucose-6-phosphate isomerase: Acife_0223, Acife_0784.
3. D-Fructose 6-phosphate => D-Fructose 1,6-bisphosphate. ATP + D-Fructose 6-phosphate <=> ADP + D-Fructose 1,6-bisphosphate (R00756, EC 2.7.1.11). Catalysed by 6-phosphofructokinase 2: Acife_2015.
4. D-Fructose 1,6-bisphosphate <=> Glycerone phosphate + D-Glyceraldehyde 3-phosphate (R01068, EC 4.1.2.13). Catalysed by fructose-bisphosphate aldolase, class II: Acife_0184, Acife_3131; fructose-bisphosphate aldolase / 6-deoxy-5-ketofructose 1-phosphate synthase: Acife_0795, Acife_2018.
5. Glycerone phosphate <=> D-Glyceraldehyde 3-phosphate. D-Glyceraldehyde 3-phosphate <=> Glycerone phosphate (R01015, EC 5.3.1.1). Catalysed by triosephosphate isomerase (TIM): Acife_2556.
6. D-Glyceraldehyde 3-phosphate <=> 3-Phospho-D-glyceroyl phosphate. D-Glyceraldehyde 3-phosphate + Orthophosphate + NAD+ <=> 3-Phospho-D-glyceroyl phosphate + NADH + H+ (R01061, EC 1.2.1.12). Catalysed by glyceraldehyde 3-phosphate dehydrogenase (phosphorylating): Acife_0187, Acife_0805.
7. 3-Phospho-D-glyceroyl phosphate <=> 3-Phospho-D-glycerate. ATP + 3-Phospho-D-glycerate <=> ADP + 3-Phospho-D-glyceroyl phosphate (R01512, EC 2.7.2.3). Catalysed by phosphoglycerate kinase: Acife_0186, Acife_0804.
8. 3-Phospho-D-glycerate <=> 2-Phospho-D-glycerate. 2-Phospho-D-glycerate <=> 3-Phospho-D-glycerate (R01518, EC 5.4.2.12). Catalysed by 2,3-bisphosphoglycerate-independent phosphoglycerate mutase: Acife_0964, Acife_2010.
9. 2-Phospho-D-glycerate <=> Phosphoenolpyruvate. 2-Phospho-D-glycerate <=> Phosphoenolpyruvate + H2O (R00658, EC 4.2.1.11). Catalysed by enolase 1/2/3: Acife_0793, Acife_1359.
10. Phosphoenolpyruvate => Pyruvate. ATP + Pyruvate <=> ADP + Phosphoenolpyruvate (R00200, EC 2.7.1.40). Catalysed by pyruvate kinase: Acife_0185, Acife_0794, Acife_2148.

Pentose phosphate pathway, oxidative phase, glucose-6P => ribulose-5P (module M00006, complete in this genome)
1. beta-D-Glucose 6-phosphate => D-Glucono-1,5-lactone 6-phosphate. beta-D-Glucose 6-phosphate + NADP+ <=> D-Glucono-1,5-lactone 6-phosphate + NADPH + H+ (R02736, EC 1.1.1.363, 1.1.1.49). Catalysed by glucose-6-phosphate 1-dehydrogenase: Acife_0694, Acife_1368. Alternatively: beta-D-Glucose 6-phosphate + NAD+ <=> D-Glucono-1,5-lactone 6-phosphate + NADH + H+ (R10907, EC 1.1.1.363). Catalysed by glucose-6-phosphate 1-dehydrogenase: Acife_0694, Acife_1368.
2. D-Glucono-1,5-lactone 6-phosphate => 6-Phospho-D-gluconate. D-Glucono-1,5-lactone 6-phosphate + H2O <=> 6-Phospho-D-gluconate (R02035, EC 3.1.1.31). Catalysed by 6-phosphogluconolactonase: Acife_0317.
3. 6-Phospho-D-gluconate => D-Ribulose 5-phosphate. 6-Phospho-D-gluconate + NADP+ <=> D-Ribulose 5-phosphate + CO2 + NADPH + H+ (R01528, EC 1.1.1.44). Catalysed by 6-phosphogluconate dehydrogenase: Acife_1369. Alternatively: 6-Phospho-D-gluconate + NAD+ <=> D-Ribulose 5-phosphate + CO2 + NADH + H+ (R10221, EC 1.1.1.343). Catalysed by 6-phosphogluconate dehydrogenase: Acife_1369.

Pentose phosphate pathway, non-oxidative phase, fructose-6P => ribose-5P (module M00007, complete in this genome)
1. D-Fructose 6-phosphate + D-Glyceraldehyde 3-phosphate <=> D-Erythrose 4-phosphate + D-Xylulose 5-phosphate (R01067, EC 2.2.1.1). Catalysed by transketolase: Acife_0188.
2. D-Erythrose 4-phosphate + D-Fructose 6-phosphate <=> Sedoheptulose 7-phosphate + D-Glyceraldehyde 3-phosphate. Sedoheptulose 7-phosphate + D-Glyceraldehyde 3-phosphate <=> D-Erythrose 4-phosphate + D-Fructose 6-phosphate (R08575, EC 2.2.1.2). Catalysed by transaldolase: Acife_0622, Acife_0785.
3. Sedoheptulose 7-phosphate + D-Glyceraldehyde 3-phosphate <=> D-Ribose 5-phosphate + D-Xylulose 5-phosphate (R01641, EC 2.2.1.1). Catalysed by transketolase: Acife_0188.
4. D-Xylulose 5-phosphate <=> D-Ribulose 5-phosphate. D-Ribulose 5-phosphate <=> D-Xylulose 5-phosphate (R01529, EC 5.1.3.1). Catalysed by ribulose-phosphate 3-epimerase: Acife_0183.
5. D-Ribulose 5-phosphate <=> D-Ribose 5-phosphate. Reaction R01056. No gene is listed for this step.

Glycine cleavage system (module M00621, complete in this genome)
1. Glycine + Lipoylprotein <=> [Protein]-S8-aminomethyldihydrolipoyllysine + CO2 (R03425, EC 1.4.4.2). Catalysed by glycine cleavage system P protein (glycine dehydrogenase) subunit 1: Acife_1786; glycine cleavage system P protein (glycine dehydrogenase) subunit 2: Acife_1785.
2. [Protein]-S8-aminomethyldihydrolipoyllysine + Tetrahydrofolate <=> Dihydrolipoylprotein + 5,10-Methylenetetrahydrofolate + Ammonia (R04125, EC 2.1.2.10). Catalysed by glycine cleavage system T protein (aminomethyltransferase): Acife_1788.
3. Dihydrolipoylprotein => Lipoylprotein. Dihydrolipoylprotein + NAD+ <=> Lipoylprotein + NADH + H+ (R03815, EC 1.8.1.4). Catalysed by dihydrolipoyl dehydrogenase: Acife_1430, Acife_1801, Acife_3080.
4. From the substrate of step 2: Glycine + Tetrahydrofolate => Ammonia + 5,10-Methylenetetrahydrofolate. Glycine + Tetrahydrofolate + NAD+ <=> 5,10-Methylenetetrahydrofolate + Ammonia + CO2 + NADH + H+ (R01221, EC 1.4.1.27). Catalysed by glycine cleavage system P protein (glycine dehydrogenase) subunit 1: Acife_1786; glycine cleavage system P protein (glycine dehydrogenase) subunit 2: Acife_1785; dihydrolipoyl dehydrogenase: Acife_1430, Acife_1801, Acife_3080; glycine cleavage system T protein (aminomethyltransferase): Acife_1788; glycine cleavage system H protein: Acife_1787, Acife_2070, Acife_2468, Acife_2470.

Citrate cycle, first carbon oxidation, oxaloacetate => 2-oxoglutarate (module M00010, complete in this genome)
1. Oxaloacetate + Acetyl-CoA <=> Citrate. Citrate + CoA <=> Acetyl-CoA + H2O + Oxaloacetate (R00351, EC 2.3.3.5). Catalysed by 2-methylcitrate synthase: Acife_3078.
2. Citrate => Isocitrate. Reaction R01325 then R01900 or R01324. No gene is listed for this step.
3. Isocitrate => 2-Oxoglutarate. Isocitrate + NADP+ <=> Oxalosuccinate + NADPH + H+ (R01899, EC 1.1.1.42). Catalysed by isocitrate dehydrogenase: Acife_0627. Then: Oxalosuccinate <=> 2-Oxoglutarate + CO2 (R00268, EC 1.1.1.42). Catalysed by isocitrate dehydrogenase: Acife_0627. Alternatively: Isocitrate + NADP+ <=> 2-Oxoglutarate + CO2 + NADPH + H+ (R00267, EC 1.1.1.42). Catalysed by isocitrate dehydrogenase: Acife_0627.

Reductive pentose phosphate cycle (Calvin cycle) (module M00165, partly present)
1. CO2 + D-Ribulose 1,5-bisphosphate => 3-Phospho-D-glycerate. D-Ribulose 1,5-bisphosphate + CO2 + H2O <=> 2 3-Phospho-D-glycerate (R00024, EC 4.1.1.39). Catalysed by ribulose-bisphosphate carboxylase large chain: Acife_1242, Acife_2232, Acife_3145; ribulose-bisphosphate carboxylase small chain: Acife_2231, Acife_3144.
2. 3-Phospho-D-glycerate <=> 3-Phospho-D-glyceroyl phosphate. Reaction R01512 (Acife_0186, Acife_0804), as in step 7 of module M00001.
3. 3-Phospho-D-glyceroyl phosphate <=> D-Glyceraldehyde 3-phosphate. Reaction R01061 (Acife_0187, Acife_0805), as in step 6 of module M00001.
4. D-Glyceraldehyde 3-phosphate <=> Glycerone phosphate. Reaction R01015 (Acife_2556), as in step 5 of module M00001.
5. D-Glyceraldehyde 3-phosphate + Glycerone phosphate <=> D-Fructose 1,6-bisphosphate. Reaction R01068 (Acife_0184, Acife_3131, Acife_0795, Acife_2018), as in step 4 of module M00001.
6. D-Fructose 1,6-bisphosphate => D-Fructose 6-phosphate. D-Fructose 1,6-bisphosphate + H2O <=> D-Fructose 6-phosphate + Orthophosphate (R00762, EC 3.1.3.11). Catalysed by fructose-1,6-bisphosphatase II: Acife_0189; fructose-1,6-bisphosphatase I: Acife_2855.
7. D-Fructose 6-phosphate + D-Glyceraldehyde 3-phosphate <=> D-Erythrose 4-phosphate + D-Xylulose 5-phosphate. Reaction R01067 (Acife_0188), as in step 1 of module M00007.
8. D-Erythrose 4-phosphate + Glycerone phosphate => Sedoheptulose 1,7-bisphosphate. Sedoheptulose 1,7-bisphosphate <=> Glycerone phosphate + D-Erythrose 4-phosphate (R01829, EC 4.1.2.13). Catalysed by fructose-bisphosphate aldolase, class II: Acife_0184, Acife_3131.
9. From the product of step 7: D-Erythrose 4-phosphate + D-Fructose 6-phosphate <=> Sedoheptulose 7-phosphate + D-Glyceraldehyde 3-phosphate. Reaction R08575 (Acife_0622, Acife_0785), as in step 2 of module M00007.
10. From the product of step 8: Sedoheptulose 1,7-bisphosphate => Sedoheptulose 7-phosphate. Reaction R01845. No gene is listed for this step.
11. Sedoheptulose 7-phosphate + D-Glyceraldehyde 3-phosphate <=> D-Ribose 5-phosphate + D-Xylulose 5-phosphate. Reaction R01641 (Acife_0188), as in step 3 of module M00007.
12. D-Ribose 5-phosphate <=> D-Ribulose 5-phosphate. Reaction R01056. No gene is listed for this step.
13. From the product of step 11: D-Xylulose 5-phosphate <=> D-Ribulose 5-phosphate. Reaction R01529 (Acife_0183), as in step 4 of module M00007.
14. D-Ribulose 5-phosphate => D-Ribulose 1,5-bisphosphate. ATP + D-Ribulose 5-phosphate <=> ADP + D-Ribulose 1,5-bisphosphate (R01523, EC 2.7.1.19). Catalysed by phosphoribulokinase: Acife_0973.

Serine biosynthesis, glycerate-3P => serine (module M00020, partly present)
1. 3-Phospho-D-glycerate => 3-Phosphonooxypyruvate. Reaction R01513. No gene is listed for this step.
2. 3-Phosphonooxypyruvate => O-Phospho-L-serine. O-Phospho-L-serine + 2-Oxoglutarate <=> 3-Phosphonooxypyruvate + L-Glutamate (R04173, EC 2.6.1.52). Catalysed by phosphoserine aminotransferase: Acife_1388.
3. O-Phospho-L-serine => L-Serine. O-Phospho-L-serine + H2O <=> L-Serine + Orthophosphate (R00582, EC 3.1.3.3). Catalysed by phosphoserine phosphatase: Acife_2669.

C4-dicarboxylic acid cycle, NADP - malic enzyme type (module M00172, partly present)
1. Phosphoenolpyruvate => Oxaloacetate. Orthophosphate + Oxaloacetate <=> H2O + Phosphoenolpyruvate + CO2 (R00345, EC 4.1.1.31). Catalysed by phosphoenolpyruvate carboxylase: Acife_1420.
2. Oxaloacetate <=> (S)-Malate. Reaction R00343. No gene is listed for this step.
3. (S)-Malate <=> Pyruvate + CO2. (S)-Malate + NADP+ <=> Pyruvate + CO2 + NADPH + H+ (R00216, EC 1.1.1.40). Catalysed by malate dehydrogenase (oxaloacetate-decarboxylating)(NADP+): Acife_1130.
4. Pyruvate => Phosphoenolpyruvate. Reaction R00206. No gene is listed for this step.

Further reactions
Acetyl-CoA => Malonyl-CoA. ATP + Acetyl-CoA + HCO3- <=> ADP + Orthophosphate + Malonyl-CoA (R00742, EC 6.4.1.2). Catalysed by acetyl-CoA carboxylase, biotin carboxylase subunit: Acife_2830; acetyl-CoA carboxylase biotin carboxyl carrier protein: Acife_2829.
Fumarate <=> (S)-Malate. (S)-Malate <=> Fumarate + H2O (R01082, EC 4.2.1.2). Catalysed by fumarate hydratase, class II: Acife_0585.
Pyruvate => Phosphoenolpyruvate. ATP + Pyruvate + H2O <=> AMP + Phosphoenolpyruvate + Orthophosphate (R00199, EC 2.7.9.2). Catalysed by pyruvate, water dikinase: Acife_2009.
Succinate <=> Succinyl-CoA. ATP + Succinate + CoA <=> ADP + Orthophosphate + Succinyl-CoA (R00405, EC 6.2.1.5). Catalysed by succinyl-CoA synthetase alpha subunit: Acife_0630; succinyl-CoA synthetase beta subunit: Acife_0628.
D-Ribulose 1,5-bisphosphate => 2-Phosphoglycolate + 3-Phospho-D-glycerate. D-Ribulose 1,5-bisphosphate + Oxygen <=> 3-Phospho-D-glycerate + 2-Phosphoglycolate (R03140, EC 4.1.1.39). Catalysed by ribulose-bisphosphate carboxylase large chain: Acife_1242, Acife_2232, Acife_3145; ribulose-bisphosphate carboxylase small chain: Acife_2231, Acife_3144.
Hydrogen peroxide => Oxygen. 2 Hydrogen peroxide <=> Oxygen + 2 H2O (R00009, EC 1.11.1.6). Catalysed by catalase: Acife_2431.
Glycine => L-Serine. 5,10-Methylenetetrahydrofolate + Glycine + H2O <=> Tetrahydrofolate + L-Serine (R00945, EC 2.1.2.1). Catalysed by glycine hydroxymethyltransferase: Acife_2736.
Coenzyme M 7-mercaptoheptanoylthreonine-phosphate heterodisulfide => Coenzyme B + Coenzyme M. Coenzyme B + Coenzyme M + 2 Oxidized ferredoxin <=> Coenzyme M 7-mercaptoheptanoylthreonine-phosphate heterodisulfide + 2 Reduced ferredoxin + 2 H+ (R11931, EC 1.8.7.3). Catalysed by heterodisulfide reductase subunit A2: Acife_2474; heterodisulfide reductase subunit B2: Acife_2471, Acife_2475, Acife_2519; heterodisulfide reductase subunit C2: Acife_2472, Acife_2476.
Coenzyme M 7-mercaptoheptanoylthreonine-phosphate heterodisulfide => Coenzyme B + Coenzyme M. Coenzyme B + Coenzyme M + 2 Coenzyme F420 + 2 Reduced ferredoxin + 2 H+ <=> Coenzyme M 7-mercaptoheptanoylthreonine-phosphate heterodisulfide + 2 Reduced coenzyme F420 + 2 Oxidized ferredoxin (R11928, EC 1.8.98.4). Catalysed by heterodisulfide reductase subunit A2: Acife_2474; heterodisulfide reductase subunit B2: Acife_2471, Acife_2475, Acife_2519; heterodisulfide reductase subunit C2: Acife_2472, Acife_2476.
Coenzyme M 7-mercaptoheptanoylthreonine-phosphate heterodisulfide => Coenzyme B + Coenzyme M. Coenzyme B + Coenzyme M + 2 Reduced ferredoxin + 2 H+ <=> Coenzyme M 7-mercaptoheptanoylthreonine-phosphate heterodisulfide + 2 Oxidized ferredoxin + 2 Hydrogen (R11943, EC 1.8.98.5). Catalysed by heterodisulfide reductase subunit A2: Acife_2474; heterodisulfide reductase subunit B2: Acife_2471, Acife_2475, Acife_2519; heterodisulfide reductase subunit C2: Acife_2472, Acife_2476.
Coenzyme M 7-mercaptoheptanoylthreonine-phosphate heterodisulfide => Coenzyme B + Coenzyme M. Coenzyme B + Coenzyme M + 2 Reduced ferredoxin + 2 CO2 + 2 H+ <=> Coenzyme M 7-mercaptoheptanoylthreonine-phosphate heterodisulfide + 2 Oxidized ferredoxin + 2 Formate (R11944, EC 1.8.98.6). Catalysed by heterodisulfide reductase subunit A2: Acife_2474; heterodisulfide reductase subunit B2: Acife_2471, Acife_2475, Acife_2519; heterodisulfide reductase subunit C2: Acife_2472, Acife_2476.
Acetate <=> Acetyl phosphate. ATP + Acetate <=> ADP + Acetyl phosphate (R00315, EC 2.7.2.1). Catalysed by acetate kinase: Acife_2012.
10-Formyltetrahydrofolate => 5,10-Methenyltetrahydrofolate. 5,10-Methenyltetrahydrofolate + H2O <=> 10-Formyltetrahydrofolate + H+ (R01655, EC 3.5.4.9). Catalysed by methylenetetrahydrofolate dehydrogenase (NADP+) / methenyltetrahydrofolate cyclohydrolase: Acife_1414.
5,10-Methenyltetrahydrofolate => 5,10-Methylenetetrahydrofolate. 5,10-Methylenetetrahydrofolate + NADP+ <=> 5,10-Methenyltetrahydrofolate + NADPH (R01220, EC 1.5.1.5). Catalysed by methylenetetrahydrofolate dehydrogenase (NADP+) / methenyltetrahydrofolate cyclohydrolase: Acife_1414.
5,10-Methylenetetrahydrofolate => 5-Methyltetrahydrofolate. 5-Methyltetrahydrofolate + NAD+ <=> 5,10-Methylenetetrahydrofolate + NADH + H+ (R07168, EC 1.5.1.54). Catalysed by methylenetetrahydrofolate reductase (NADH): Acife_0972.
L-Serine => O-Acetyl-L-serine. L-Serine + Acetyl-CoA <=> O-Acetyl-L-serine + CoA (R00586, EC 2.3.1.30). Catalysed by serine O-acetyltransferase: Acife_1097, Acife_1633.
D-Ribose 5-phosphate <=> 5-Phospho-alpha-D-ribose 1-diphosphate. ATP + D-Ribose 5-phosphate <=> AMP + 5-Phospho-alpha-D-ribose 1-diphosphate (R01049, EC 2.7.6.1). Catalysed by ribose-phosphate pyrophosphokinase: Acife_0544.
Pyruvate => Acetyl-CoA. Pyruvate + CoA + NAD+ <=> Acetyl-CoA + CO2 + NADH + H+ (R00209, EC 1.2.1.104). Catalysed by pyruvate dehydrogenase E1 component subunit alpha: Acife_0801, Acife_3082; pyruvate dehydrogenase E1 component subunit beta: Acife_0800, Acife_3081; dihydrolipoyl dehydrogenase: Acife_1430, Acife_1801, Acife_3080; pyruvate dehydrogenase E2 component (dihydrolipoyllysine-residue acetyltransferase): Acife_0799, Acife_2011.
2-Oxoglutarate => Succinyl-CoA. 2-Oxoglutarate + CoA + NAD+ <=> Succinyl-CoA + CO2 + NADH + H+ (R08549, EC 1.2.1.105). Catalysed by dihydrolipoyl dehydrogenase: Acife_1430, Acife_1801, Acife_3080.
alpha-D-Glucose 6-phosphate <=> beta-D-Fructose 6-phosphate (R02740, EC 5.3.1.9). Catalysed by glucose-6-phosphate isomerase: Acife_0223, Acife_0784.
L-Serine => Ammonia + Pyruvate. L-Serine <=> Pyruvate + Ammonia (R00220, EC 4.3.1.19). Catalysed by threonine dehydratase: Acife_2175.
Formaldehyde => Formate. S-Formylglutathione + H2O <=> Formate + Glutathione (R00527, EC 3.1.2.12). Catalysed by S-formylglutathione hydrolase: Acife_0707, Acife_1111.
Formaldehyde => Formate. Glutathione + Formaldehyde <=> S-(Hydroxymethyl)glutathione (R06982, EC 4.4.1.22). Catalysed by S-(hydroxymethyl)glutathione synthase: Acife_0709.
Formaldehyde => Formate. S-(Hydroxymethyl)glutathione + NAD+ <=> S-Formylglutathione + NADH + H+ (R06983, EC 1.1.1.284). Catalysed by S-(hydroxymethyl)glutathione dehydrogenase / alcohol dehydrogenase: Acife_0708, Acife_2295.
Links beta-D-Glucose and D-Glucono-1,5-lactone. beta-D-Glucose + NAD+ <=> D-Glucono-1,5-lactone + NADH + H+ (R01520, EC 1.1.1.47). Catalysed by glucose 1-dehydrogenase: Acife_3156.
Links beta-D-Glucose and D-Glucono-1,5-lactone. beta-D-Glucose + NADP+ <=> D-Glucono-1,5-lactone + NADPH + H+ (R01521, EC 1.1.1.47). Catalysed by glucose 1-dehydrogenase: Acife_3156.

Modules complete in this genome
Citrate cycle, first carbon oxidation, oxaloacetate => 2-oxoglutarate (M00010)
Glycolysis, core module involving three-carbon compounds (M00002)
PRPP biosynthesis, ribose-5P => PRPP (M00005)
Pentose phosphate pathway, oxidative phase, glucose-6P => ribulose-5P (M00006)
Glycolysis (Embden-Meyerhof pathway), glucose => pyruvate (M00001)
Pentose phosphate pathway, non-oxidative phase, fructose-6P => ribose-5P (M00007)
Glycine cleavage system (M00621)
Pyruvate oxidation, pyruvate => acetyl-CoA (M00307)
